Primary bile acid biosynthesis in an organism or community that the file does not name
Subsystem of Bordetella_SEED_model (Devlin-Moyer/macaw), a genome-scale metabolic model of an organism or community that the file does not name. It holds 7 reactions and 6 genes.
The model file names no subsystems; reactions are grouped by the subsystem or pathway that their identifiers have in BiGG, VMH, KEGG or MetaCyc, so a group may be only a fragment of its pathway.

1. chenodeoxycholoyltaurine amidohydrolase (rxn02796_c0), EC 3.5.1.24, 3.5.1.74
   H2O + Taurochenodeoxycholate <-> Taurine + Chenodiol  (cytosol_0)
   Genes: BP2449 or BP0246

2. Taurocholate amidohydrolase (rxn02015_c0), EC 3.5.1.24
   H2O + Taurocholate <-> Taurine + Cholate  (cytosol_0)
   Genes: BP2449 or BP0246

3. choloyl-CoA hydrolase (rxn05049_c0), EC 3.1.2.27
   H2O + Choloyl-CoA <-> CoA + 2 H+ + Cholate  (cytosol_0)
   Genes: BP1446

4. Glycocholate amidohydrolase (rxn04068_c0), EC 3.5.1.24
   H2O + Glycocholate <-> Glycine + Cholate  (cytosol_0)
   Genes: BP2449 or BP0246

5. Glycochenodeoxycholate amidohydrolase (rxn02795_c0), EC 3.5.1.24
   H2O + Glycochenodeoxycholate <-> Glycine + Chenodiol  (cytosol_0)
   Genes: BP2449 or BP0246

6. 3alpha 7alpha 12alpha 24 tetrahydroxy 5beta cholestanoyl CoA NAD plus oxidoreductase (rxn03289_c0), EC 1.1.1.35
   NAD + 3alpha,7alpha,12alpha,24-Tetrahydroxy-5beta-cholestanoyl-CoA <-> NADH + H+ + 3alpha,7alpha,12alpha-Trihydroxy-5beta-24-oxocholestanoyl-CoA  (cytosol_0)
   Genes: BP0669 or BP2770 or BP2038

7. 3alpha 7alpha 24 trihydroxy 5beta cholestanoyl CoA NAD plus oxidoreductase (rxn03287_c0), EC 1.1.1.35
   NAD + 3alpha,7alpha,24-Trihydroxy-5beta-cholestanoyl-CoA <-> NADH + H+ + 3alpha,7alpha-Dihydroxy-5beta-24-oxocholestanoyl-CoA  (cytosol_0)
   Genes: BP2770 or BP0669 or BP2038